2702.94 (emmamglass/bacterialvaginosis_interactions): Galactose metabolism
Organism: Gardnerella vaginalis
17 reactions and 17 genes.
The model file names no subsystems; reactions are grouped by the subsystem or pathway that their identifiers have in BiGG, VMH, KEGG or MetaCyc, so a group may be only a fragment of its pathway.
The model names genes by KEGG entries, such as bdn:BBDE_1563. These are probably homologs, not this organism's own genes.

1. Lactose galactohydrolase (rxn35560_c), EC 3.2.1.108
   beta-Lactose + H2O ⇌ beta D-Galactose + ALPHA-D-GLUCOSE  (cytosol)
   Genes: bdn:BBDE_1563 or bde:BDP_0222

2. Sucrose Alpha-Glucohydrolase (rxn33488_c), EC 3.2.1.10, 3.2.1.20, 3.2.1.26
   Sucrose + H2O ⇌ D-Fructose + ALPHA-D-GLUCOSE  (cytosol)
   Genes: bks:BBKW_1915 or blz:BLGT_09090 or gsr:GS3922_12440 or bde:BDP_1603 or hor:Hore_19090 or sij:SCIP_0430

3. Stachyose Fructohydrolase (rxn33560_c), EC 3.2.1.26
   Stachyose + H2O ⇌ Manninotriose + D-Fructose  (cytosol)
   Genes: bde:BDP_1603 or sij:SCIP_0430

4. Raffinose Fructohydrolase (rxn31954_c), EC 3.2.1.26
   Melitose + H2O ⇌ Melibiose + D-Fructose  (cytosol)
   Genes: bde:BDP_1603 or sij:SCIP_0430

5. Melibiose Galactohydrolase (rxn15139_c), EC 3.2.1.22
   H2O + Melibiose ⇌ alpha-D-Galactose + ALPHA-D-GLUCOSE  (cytosol)
   Genes: sij:SCIP_0052

6. R06070 (rxn38342_c), EC 3.2.1.-, 3.2.1.22
   H2O + Melitose ⇌ Sucrose + alpha-D-Galactose  (cytosol)
   Genes: sij:SCIP_0052

7. R03634 (rxn38341_c), EC 3.2.1.22
   H2O + Stachyose ⇌ Melitose + alpha-D-Galactose  (cytosol)
   Genes: sij:SCIP_0052

8. Manninotriose Galactohydrolase (rxn34778_c), EC 3.2.1.22
   H2O + Manninotriose ⇌ Galactose + Melibiose  (cytosol)
   Genes: sij:SCIP_0052

9. ATP:D-galactose 1-phosphotransferase (rxn34770_c), EC 2.7.1.6
   ATP + Galactose ⇌ ADP + H+ + D-Galactose 1-phosphate  (cytosol)
   Genes: bgx:ESN35_02250

10. UDPglucose:alpha-D-galactose-1-phosphate uridylyltransferase (rxn00701_c), EC 2.7.7.12
   D-Galactose 1-phosphate + UDP-glucose ⇌ UDP-galactose + Glucose-1-phosphate  (cytosol)
   Genes: pdo:PSDT_1185

11. UDP-D-galactopyranose furanomutase (rxn00358_c), EC 5.4.99.9
   UDP-galactose ⇌ UDP-D-galacto-1,4-furanose  (cytosol)
   Genes: pdo:PSDT_0239 or lacy:A4V08_23345

12. 4-epimerase (rxn38829_c), EC 5.1.3.2
   UDP-glucose ⇌ UDP-galactose  (cytosol)
   Genes: con:TQ29_09885 or mez:Mtc_2008 or bpsp:AH67_02555

13. Galactosylglycerol Galactohydrolase (rxn34772_c), EC 3.2.1.22
   Galactosylglycerol + H2O ⇌ Glycerol + Galactose  (cytosol)
   Genes: sij:SCIP_0052

14. Melibiitol Galactohydrolase (rxn34777_c), EC 3.2.1.22
   Melibiitol + H2O ⇌ Sorbitol + Galactose  (cytosol)
   Genes: sij:SCIP_0052

15. Epimelibiose Galactohydrolase (rxn34769_c), EC 3.2.1.22
   Epimelibiose + H2O ⇌ D-Mannose + Galactose  (cytosol)
   Genes: sij:SCIP_0052

16. 3-O-Alpha-D-Galactosyl-1D-Myo-Inositol Galactohydrolase (rxn34779_c), EC 3.2.1.22
   Galactinol + H2O ⇌ Galactose + L-Inositol  (cytosol)
   Genes: sij:SCIP_0052

17. D-Tagatose 1,6-Bisphosphate D-Glyceraldehyde-3-Phosphate-Lyase (Glycerone-Phosphate-Forming) (rxn00787_c), EC 4.1.2.40
   D-Tagatose 1,6-biphosphate ⇌ Glycerone-phosphate + Glyceraldehyde3-phosphate  (cytosol)
   Genes: sus:Acid_1436